Other Amino Acid Metabolism in an organism or community that the file does not name
Subsystem of D2M19 (xinsun12/ChemostatModel_ModularDenitrification_clean), a genome-scale metabolic model of an organism or community that the file does not name. It holds 4 reactions and 4 genes.
The model file names no subsystems; reactions are grouped by the subsystem or pathway that their identifiers have in BiGG, VMH, KEGG or MetaCyc, so a group may be only a fragment of its pathway.

1. Amidase (AMID4), EC 3.5.1.4
   H2O + Acetamide → Acetate + Ammonium  (cytosol)
   Genes: SEED_fig_6666666_289150_peg_3449 or SEED_fig_6666666_289150_peg_384

2. Choline dehydrogenase (CHOLD), EC 1.1.1.1
   Choline + NAD+ → Betaine aldehyde + H+ + NADH  (cytosol)
   Genes: SEED_fig_6666666_289150_peg_2329

3. D amino acid oxidase (DALAOX), EC 1.4.3.3
   D-Alanine + H2O + O2 → Hydrogen peroxide + Ammonium + Pyruvate  (cytosol)
   Genes: SEED_fig_6666666_289150_peg_39

4. NH4OH dissociation (NH4OHDs)
   H+ + Ammonium hydroxide ⇌ H2O + Ammonium  (cytosol)

Genes: SEED_fig_6666666_289150_peg_3449, SEED_fig_6666666_289150_peg_384, SEED_fig_6666666_289150_peg_2329, SEED_fig_6666666_289150_peg_39